Porphyrin and chlorophyll metabolism in Nautilia profundicola AmH
Subsystem of KBase model GCF_000021725.1, a genome-scale metabolic model of Nautilia profundicola AmH. It holds 21 reactions and 10 genes.
The model file names no subsystems; reactions are grouped by the subsystem or pathway that their identifiers have in BiGG, VMH, KEGG or MetaCyc, so a group may be only a fragment of its pathway.

- 4 H+ + UroporphyrinogenI <-> 4 CO2 + CoproporphyrinogenI in the cytosol. Uroporphyrinogen I carboxy-lyase (EC 4.1.1.37), encoded by NAMH_RS02800.
- 2 5-Aminolevulinate -> 2 H2O + H+ + Porphobilinogen in the cytosol. 5-aminolevulinate hydro-lyase (adding 5-aminolevulinate and cyclizing; porphobilinogen-forming) (EC 4.2.1.24), encoded by NAMH_RS02805.
- H2O + 4 Porphobilinogen -> 4 NH3 + Hydroxymethylbilane in the cytosol. porphobilinogen:(4-[2-carboxyethyl]-3-[carboxymethyl]pyrrol-2-yl)methyltransferase (hydrolysing) (EC 2.5.1.61, 4.3.1.8), no gene assigned.
- Hydroxymethylbilane <-> H2O + UroporphyrinogenIII in the cytosol. Hydroxymethylbilane hydro-lyase(cyclizing) (EC 4.2.1.75), encoded by NAMH_RS04850.
- 4 H+ + UroporphyrinogenIII <-> 4 CO2 + CoproporphyrinogenIII in the cytosol. Uroporphyrinogen-III carboxy-lyase (EC 4.1.1.37), encoded by NAMH_RS02800.
- 2 S-Adenosyl-L-methionine + CoproporphyrinogenIII <-> 2 CO2 + 2 L-Methionine + ProtoporphyrinogenIX + 2 5'-Deoxyadenosine in the cytosol. coproporphyrinogen-III:S-adenosyl-L-methionine oxidoreductase(decarboxylating) (EC 1.3.98.3, 1.3.99.22), encoded by NAMH_RS02815.
- O2 + 2 H+ + CoproporphyrinogenIII <-> 2 H2O + 2 CO2 + ProtoporphyrinogenIX in the cytosol. Coproporphyrinogen:oxygen oxidoreductase(decarboxylating) (EC 1.3.3.3), encoded by NAMH_RS06000.
- 3 O2 + 2 ProtoporphyrinogenIX <-> 6 H2O + 2 Protoporphyrin in the cytosol. Protoporphyrinogen-IX:oxygen oxidoreductase (EC 1.3.3.4), encoded by NAMH_RS06335.
- Protoporphyrin + Fe2+ <-> Heme + 2 H+ in the cytosol. protoheme ferro-lyase (protoporphyrin-forming) (EC 4.99.1.1), encoded by NAMH_RS03430.
- 2 S-Adenosyl-L-methionine + UroporphyrinogenIII -> 2 S-Adenosyl-homocysteine + H+ + Precorrin 2 in the cytosol. S-Adenosyl-L-methionine:uroporphyrin-III C-methyltransferase (EC 2.1.1.107), no gene assigned.
- NAD + Precorrin 2 -> NADH + 2 H+ + Sirohydrochlorin in the cytosol. S-Adenosyl-L-methionine:uroporphyrin-III C-methyltransferase (EC 1.3.1.76), no gene assigned.
- Sirohydrochlorin + Fe2+ -> 2 H+ + Siroheme in the cytosol. S-Adenosyl-L-methionine:uroporphyrin-III C-methyltransferase (EC 4.99.1.4), no gene assigned.
- 5-Aminolevulinate <-> L-Glutamate1-semialdehyde in the cytosol. (S)-4-Amino-5-oxopentanoate 4,5-aminomutase (EC 5.4.3.8), encoded by NAMH_RS05650.
- NADPH + H+ + L-Glutamyl-tRNA-Glu <-> NADP + L-Glutamate1-semialdehyde + tRNA-Glu in the cytosol. L-glutamate-semialdehyde: NADP+ oxidoreductase(L-glutamyl-tRNA(Glu)-forming) (EC 1.2.1.70), encoded by NAMH_RS02795.
- ATP + L-Glutamate + tRNA-Glu -> PPi + AMP + H+ + L-Glutamyl-tRNA-Glu in the cytosol. L-Glutamate:tRNA(Glu) ligase (AMP-forming) (EC 6.1.1.17, 6.1.1.24), encoded by NAMH_RS00575.
- Nicotinate ribonucleotide + Dimethylbenzimidazole -> H+ + Niacin + alpha-Ribazole 5'-phosphate in the cytosol. Nicotinate-nucleotide:dimethylbenzimidazole phospho-D-ribosyltransferase (EC 2.4.2.21), no gene assigned.
- H2O + alpha-Ribazole 5'-phosphate -> Phosphate + alpha-Ribazole in the cytosol. alpha-ribazole 5-phosphate phosphatase (EC 3.1.3.73), no gene assigned.
- alpha-Ribazole + Adenosylcobinamide-GDP -> H+ + GMP + Calomide in the cytosol. Adenosylcobalamin 5'-phosphate synthase (EC 2.7.8.26), no gene assigned.
- ATP + H+ + Cobinamide -> Triphosphate + Adenosyl cobinamide in the cytosol. ATP:cobinamide Cobeta-adenosyltransferase (EC 2.5.1.17), no gene assigned.
- ATP + Adenosyl cobinamide -> ADP + H+ + Adenosyl cobinamide phosphate in the cytosol. Adenosyl cobinamide kinase (EC 2.7.1.156), no gene assigned.
- GTP + Adenosyl cobinamide phosphate -> PPi + H+ + Adenosylcobinamide-GDP in the cytosol. Adenosyl cobinamide phosphate guanyltransferase (EC 2.7.7.62), no gene assigned.

Genes: NAMH_RS02800, NAMH_RS04850, NAMH_RS00575, NAMH_RS02805, NAMH_RS05650, NAMH_RS02815, NAMH_RS06000, NAMH_RS06335, NAMH_RS02795, NAMH_RS03430